Pathway: Metabolic pathways - Streptosporangium roseum (part 1 of 9)
KEGG pathway sro01100
Organism: Streptosporangium roseum (Prokaryotes > Bacteria > Actinomycetota > Streptosporangium)
Genes are placed on KEGG's reference pathway by orthology. The organism may not use every step.
Class: Pathway map

Citrate cycle (TCA cycle, Krebs cycle) (module M00009, complete in this genome):
1. Acetyl-CoA + Oxaloacetate <=> Citrate. Citrate + CoA <=> Acetyl-CoA + H2O + Oxaloacetate (R00351, EC 2.3.3.1, 2.3.3.5). Catalysed by citrate synthase: Sros_1005; 2-methylcitrate synthase: Sros_1252.
2. Citrate <=> Isocitrate. Citrate <=> cis-Aconitate + H2O (R01325, EC 4.2.1.3). Catalysed by aconitate hydratase A / 2-methylisocitrate dehydratase: Sros_6743. Then: Isocitrate <=> cis-Aconitate + H2O (R01900, EC 4.2.1.3). Catalysed by aconitate hydratase A / 2-methylisocitrate dehydratase: Sros_6743. Alternatively: Citrate <=> Isocitrate (R01324, EC 4.2.1.3). Catalysed by aconitate hydratase A / 2-methylisocitrate dehydratase: Sros_6743.
3. Isocitrate <=> 2-Oxoglutarate. Isocitrate + NADP+ <=> Oxalosuccinate + NADPH + H+ (R01899, EC 1.1.1.42). Catalysed by isocitrate dehydrogenase: Sros_1254. Then: Oxalosuccinate <=> 2-Oxoglutarate + CO2 (R00268, EC 1.1.1.42). Catalysed by isocitrate dehydrogenase: Sros_1254. Alternatively: Isocitrate + NADP+ <=> 2-Oxoglutarate + CO2 + NADPH + H+ (R00267, EC 1.1.1.42). Catalysed by isocitrate dehydrogenase: Sros_1254.
4. 2-Oxoglutarate + Enzyme N6-(lipoyl)lysine => [Dihydrolipoyllysine-residue succinyltransferase] S-succinyldihydrolipoyllysine. 2-Oxoglutarate + Thiamin diphosphate <=> 3-Carboxy-1-hydroxypropyl-ThPP + CO2 (R00621, EC 1.2.4.2). Catalysed by multifunctional 2-oxoglutarate metabolism enzyme: Sros_8284. Then: 3-Carboxy-1-hydroxypropyl-ThPP + Enzyme N6-(lipoyl)lysine <=> [Dihydrolipoyllysine-residue succinyltransferase] S-succinyldihydrolipoyllysine + Thiamin diphosphate (R03316, EC 1.2.4.2). Catalysed by multifunctional 2-oxoglutarate metabolism enzyme: Sros_8284. Alternatively: 2-Oxoglutarate + Enzyme N6-(lipoyl)lysine <=> [Dihydrolipoyllysine-residue succinyltransferase] S-succinyldihydrolipoyllysine + CO2 (R01700, EC 1.2.4.2). Catalysed by multifunctional 2-oxoglutarate metabolism enzyme: Sros_8284.
5. [Dihydrolipoyllysine-residue succinyltransferase] S-succinyldihydrolipoyllysine => Succinyl-CoA + Enzyme N6-(dihydrolipoyl)lysine. Succinyl-CoA + Enzyme N6-(dihydrolipoyl)lysine <=> CoA + [Dihydrolipoyllysine-residue succinyltransferase] S-succinyldihydrolipoyllysine (R02570, EC 2.3.1.61). Catalysed by 2-oxoglutarate dehydrogenase E2 component (dihydrolipoamide succinyltransferase): Sros_2207, Sros_6845; multifunctional 2-oxoglutarate metabolism enzyme: Sros_8284.
6. Enzyme N6-(dihydrolipoyl)lysine <=> Enzyme N6-(lipoyl)lysine. Enzyme N6-(dihydrolipoyl)lysine + NAD+ <=> Enzyme N6-(lipoyl)lysine + NADH + H+ (R07618, EC 1.8.1.4). Catalysed by dihydrolipoyl dehydrogenase: Sros_0616, Sros_2645.
  Alternative to steps 4-5: 2-Oxoglutarate <=> Succinyl-CoA. 2 Reduced ferredoxin + Succinyl-CoA + CO2 + 2 H+ <=> 2 Oxidized ferredoxin + 2-Oxoglutarate + CoA (R01197, EC 1.2.7.11, 1.2.7.3). Catalysed by 2-oxoglutarate/2-oxoacid ferredoxin oxidoreductase subunit alpha: Sros_0661; 2-oxoglutarate/2-oxoacid ferredoxin oxidoreductase subunit beta: Sros_0660.
7. Succinyl-CoA <=> Succinate. ATP + Succinate + CoA <=> ADP + Orthophosphate + Succinyl-CoA (R00405, EC 6.2.1.5). Catalysed by succinyl-CoA synthetase alpha subunit: Sros_1244; succinyl-CoA synthetase beta subunit: Sros_1243.
8. Succinate <=> Fumarate. Quinone + Succinate <=> Hydroquinone + Fumarate (R02164, EC 1.3.5.1). Catalysed by succinate dehydrogenase flavoprotein subunit: Sros_8457, Sros_8464; succinate dehydrogenase iron-sulfur subunit: Sros_8456, Sros_8465; succinate dehydrogenase cytochrome b subunit: Sros_8458.
9. Fumarate <=> (S)-Malate. (S)-Malate <=> Fumarate + H2O (R01082, EC 4.2.1.2). Catalysed by fumarate hydratase, class I: Sros_8500; fumarate hydratase, class II: Sros_8511.
10. (S)-Malate <=> Oxaloacetate. (S)-Malate + NAD+ <=> Oxaloacetate + NADH + H+ (R00342, EC 1.1.1.37). Catalysed by malate dehydrogenase: Sros_1259.

Tetrahydrofolate biosynthesis, GTP => THF (module M00126, complete in this genome):
1. GTP <=> Formamidopyrimidine nucleoside triphosphate. GTP + H2O <=> Formamidopyrimidine nucleoside triphosphate (R00428, EC 3.5.4.16). Catalysed by GTP cyclohydrolase IA: Sros_9174.
2. Formamidopyrimidine nucleoside triphosphate <=> 2,5-Diaminopyrimidine nucleoside triphosphate. Formamidopyrimidine nucleoside triphosphate + H2O <=> 2,5-Diaminopyrimidine nucleoside triphosphate + Formate (R05046, EC 3.5.4.16). Catalysed by GTP cyclohydrolase IA: Sros_9174.
3. 2,5-Diaminopyrimidine nucleoside triphosphate <=> 2,5-Diamino-6-(5'-triphosphoryl-3',4'-trihydroxy-2'-oxopentyl)-amino-4-oxopyrimidine (R05048, EC 3.5.4.16). Catalysed by GTP cyclohydrolase IA: Sros_9174.
4. 2,5-Diamino-6-(5'-triphosphoryl-3',4'-trihydroxy-2'-oxopentyl)-amino-4-oxopyrimidine <=> 7,8-Dihydroneopterin 3'-triphosphate. 7,8-Dihydroneopterin 3'-triphosphate + H2O <=> 2,5-Diamino-6-(5'-triphosphoryl-3',4'-trihydroxy-2'-oxopentyl)-amino-4-oxopyrimidine (R04639, EC 3.5.4.16). Catalysed by GTP cyclohydrolase IA: Sros_9174.
5. 7,8-Dihydroneopterin 3'-triphosphate <=> Dihydroneopterin phosphate. Reaction R04638. No gene is listed for this step.
6. Dihydroneopterin phosphate <=> 7,8-Dihydroneopterin. Reaction R04621. No gene is listed for this step.
  Alternative to steps 5-6: 7,8-Dihydroneopterin 3'-triphosphate <=> 7,8-Dihydroneopterin. 7,8-Dihydroneopterin 3'-triphosphate + 3 H2O <=> 7,8-Dihydroneopterin + 3 Orthophosphate (R04620, EC 3.1.3.1). Catalysed by alkaline phosphatase D: Sros_3226, Sros_6120.
7. 7,8-Dihydroneopterin <=> 6-(Hydroxymethyl)-7,8-dihydropterin. 7,8-Dihydroneopterin <=> Glycolaldehyde + 6-(Hydroxymethyl)-7,8-dihydropterin (R03504, EC 4.1.2.25). Catalysed by 7,8-dihydroneopterin aldolase/epimerase/oxygenase: Sros_9171.
8. 6-(Hydroxymethyl)-7,8-dihydropterin <=> 6-Hydroxymethyl-7,8-dihydropterin diphosphate. ATP + 6-(Hydroxymethyl)-7,8-dihydropterin <=> AMP + 6-Hydroxymethyl-7,8-dihydropterin diphosphate (R03503, EC 2.7.6.3). Catalysed by 2-amino-4-hydroxy-6-hydroxymethyldihydropteridine diphosphokinase: Sros_9170.
9. From the product of step 7: 6-(Hydroxymethyl)-7,8-dihydropterin <=> Dihydropteroate. 6-(Hydroxymethyl)-7,8-dihydropterin + 4-Aminobenzoate <=> Dihydropteroate + H2O (R03066, EC 2.5.1.15). Catalysed by dihydropteroate synthase: Sros_3417, Sros_9173.
10. From the product of step 8: 6-Hydroxymethyl-7,8-dihydropterin diphosphate <=> Dihydropteroate. 6-Hydroxymethyl-7,8-dihydropterin diphosphate + 4-Aminobenzoate <=> Diphosphate + Dihydropteroate (R03067, EC 2.5.1.15). Catalysed by dihydropteroate synthase: Sros_3417, Sros_9173.
11. Dihydropteroate <=> Dihydrofolate. ATP + Dihydropteroate + L-Glutamate <=> ADP + Orthophosphate + Dihydrofolate (R02237, EC 6.3.2.12, 6.3.2.17). Catalysed by dihydrofolate synthase / folylpolyglutamate synthase: Sros_7286.
12. Dihydrofolate <=> Tetrahydrofolate. Tetrahydrofolate + NAD+ <=> Dihydrofolate + NADH + H+ (R00936, EC 1.5.1.3). Catalysed by dihydrofolate reductase: Sros_4921. Alternatively: Tetrahydrofolate + NADP+ <=> Dihydrofolate + NADPH + H+ (R00939, EC 1.5.1.3). Catalysed by dihydrofolate reductase: Sros_4921.

Pentose phosphate pathway (Pentose phosphate cycle) (module M00004, complete in this genome):
1. beta-D-Glucose 6-phosphate <=> D-Glucono-1,5-lactone 6-phosphate. beta-D-Glucose 6-phosphate + NADP+ <=> D-Glucono-1,5-lactone 6-phosphate + NADPH + H+ (R02736, EC 1.1.1.363, 1.1.1.49). Catalysed by glucose-6-phosphate 1-dehydrogenase: Sros_3374, Sros_6016. Alternatively: beta-D-Glucose 6-phosphate + NAD+ <=> D-Glucono-1,5-lactone 6-phosphate + NADH + H+ (R10907, EC 1.1.1.363). Catalysed by glucose-6-phosphate 1-dehydrogenase: Sros_3374, Sros_6016.
2. D-Glucono-1,5-lactone 6-phosphate <=> 6-Phospho-D-gluconate. D-Glucono-1,5-lactone 6-phosphate + H2O <=> 6-Phospho-D-gluconate (R02035, EC 3.1.1.31). Catalysed by 6-phosphogluconolactonase: Sros_6018; 6-phosphogluconolactonase: Sros_2754.
3. 6-Phospho-D-gluconate <=> D-Ribulose 5-phosphate. 6-Phospho-D-gluconate + NADP+ <=> D-Ribulose 5-phosphate + CO2 + NADPH + H+ (R01528, EC 1.1.1.44). Catalysed by 6-phosphogluconate dehydrogenase: Sros_0004, Sros_3959. Alternatively: 6-Phospho-D-gluconate + NAD+ <=> D-Ribulose 5-phosphate + CO2 + NADH + H+ (R10221, EC 1.1.1.343). Catalysed by 6-phosphogluconate dehydrogenase: Sros_0004, Sros_3959.
4. D-Ribulose 5-phosphate <=> D-Xylulose 5-phosphate (R01529, EC 5.1.3.1). Catalysed by ribulose-phosphate 3-epimerase: Sros_2830.
5. From the product of step 3: D-Ribulose 5-phosphate <=> D-Ribose 5-phosphate. D-Ribose 5-phosphate <=> D-Ribulose 5-phosphate (R01056, EC 5.3.1.6). Catalysed by ribose 5-phosphate isomerase B: Sros_7320.
6. D-Ribose 5-phosphate + D-Xylulose 5-phosphate <=> Sedoheptulose 7-phosphate + D-Glyceraldehyde 3-phosphate. Sedoheptulose 7-phosphate + D-Glyceraldehyde 3-phosphate <=> D-Ribose 5-phosphate + D-Xylulose 5-phosphate (R01641, EC 2.2.1.1). Catalysed by transketolase: Sros_6013.
7. Sedoheptulose 7-phosphate + D-Glyceraldehyde 3-phosphate <=> D-Erythrose 4-phosphate + D-Fructose 6-phosphate (R08575, EC 2.2.1.2). Catalysed by transaldolase: Sros_6014.
8. D-Erythrose 4-phosphate + D-Xylulose 5-phosphate <=> D-Fructose 6-phosphate + D-Glyceraldehyde 3-phosphate. D-Fructose 6-phosphate + D-Glyceraldehyde 3-phosphate <=> D-Erythrose 4-phosphate + D-Xylulose 5-phosphate (R01067, EC 2.2.1.1). Catalysed by transketolase: Sros_6013.
9. D-Fructose 6-phosphate <=> alpha-D-Glucose 6-phosphate. alpha-D-Glucose 6-phosphate <=> D-Fructose 6-phosphate (R13199, EC 5.3.1.9). Catalysed by glucose-6-phosphate isomerase: Sros_6015; glucose/mannose-6-phosphate isomerase: Sros_1389.
10. alpha-D-Glucose 6-phosphate <=> beta-D-Glucose 6-phosphate (R02739, EC 5.3.1.9). Catalysed by glucose-6-phosphate isomerase: Sros_6015; glucose/mannose-6-phosphate isomerase: Sros_1389.

Valine/isoleucine biosynthesis, pyruvate => valine / 2-oxobutanoate => isoleucine (module M00019, complete in this genome):
1. Pyruvate <=> (S)-2-Acetolactate. (S)-2-Acetolactate + CO2 <=> 2 Pyruvate (R00226, EC 2.2.1.6). Catalysed by acetolactate synthase I/II/III large subunit: Sros_3052, Sros_8059; acetolactate synthase I/III small subunit: Sros_8058.
2. (S)-2-Acetolactate <=> 3-Hydroxy-3-methyl-2-oxobutanoic acid (R05071, EC 1.1.1.86). Catalysed by ketol-acid reductoisomerase: Sros_8057.
3. 3-Hydroxy-3-methyl-2-oxobutanoic acid => (R)-2,3-Dihydroxy-3-methylbutanoate. (R)-2,3-Dihydroxy-3-methylbutanoate + NADP+ <=> 3-Hydroxy-3-methyl-2-oxobutanoic acid + NADPH + H+ (R04440, EC 1.1.1.86). Catalysed by ketol-acid reductoisomerase: Sros_8057.
  Alternative to steps 2-3: (S)-2-Acetolactate => (R)-2,3-Dihydroxy-3-methylbutanoate. (R)-2,3-Dihydroxy-3-methylbutanoate + NADP+ <=> (S)-2-Acetolactate + NADPH + H+ (R04439, EC 1.1.1.86). Catalysed by ketol-acid reductoisomerase: Sros_8057.
4. (R)-2,3-Dihydroxy-3-methylbutanoate <=> 3-Methyl-2-oxobutanoic acid. (R)-2,3-Dihydroxy-3-methylbutanoate <=> 3-Methyl-2-oxobutanoic acid + H2O (R04441, EC 4.2.1.9). Catalysed by dihydroxy-acid dehydratase: Sros_7332.
5. 3-Methyl-2-oxobutanoic acid <=> L-Valine. L-Valine + 2-Oxoglutarate <=> 3-Methyl-2-oxobutanoic acid + L-Glutamate (R01214, EC 2.6.1.42). Catalysed by branched-chain amino acid aminotransferase: Sros_5609, Sros_6148, Sros_8041.
6. New starting compound: 2-Oxobutanoate <=> (S)-2-Aceto-2-hydroxybutanoate. Pyruvate + 2-Oxobutanoate <=> (S)-2-Aceto-2-hydroxybutanoate + CO2 (R08648, EC 2.2.1.6). Catalysed by acetolactate synthase I/II/III large subunit: Sros_3052, Sros_8059; acetolactate synthase I/III small subunit: Sros_8058.
7. (S)-2-Aceto-2-hydroxybutanoate <=> (R)-3-Hydroxy-3-methyl-2-oxopentanoate (R05069, EC 1.1.1.86). Catalysed by ketol-acid reductoisomerase: Sros_8057.
8. (R)-3-Hydroxy-3-methyl-2-oxopentanoate => (R)-2,3-Dihydroxy-3-methylpentanoate. (R)-2,3-Dihydroxy-3-methylpentanoate + NADP+ <=> (R)-3-Hydroxy-3-methyl-2-oxopentanoate + NADPH + H+ (R05068, EC 1.1.1.86). Catalysed by ketol-acid reductoisomerase: Sros_8057.
9. (R)-2,3-Dihydroxy-3-methylpentanoate <=> (S)-3-Methyl-2-oxopentanoic acid. (R)-2,3-Dihydroxy-3-methylpentanoate <=> (S)-3-Methyl-2-oxopentanoic acid + H2O (R05070, EC 4.2.1.9). Catalysed by dihydroxy-acid dehydratase: Sros_7332.
10. (S)-3-Methyl-2-oxopentanoic acid <=> L-Isoleucine. L-Isoleucine + 2-Oxoglutarate <=> (S)-3-Methyl-2-oxopentanoic acid + L-Glutamate (R02199, EC 2.6.1.42). Catalysed by branched-chain amino acid aminotransferase: Sros_5609, Sros_6148, Sros_8041.

De novo purine biosynthesis, PRPP + glutamine => IMP (module M00048, complete in this genome):
1. 5-Phospho-alpha-D-ribose 1-diphosphate + L-Glutamine <=> 5-Phosphoribosylamine. 5-Phosphoribosylamine + Diphosphate + L-Glutamate <=> L-Glutamine + 5-Phospho-alpha-D-ribose 1-diphosphate + H2O (R01072, EC 2.4.2.14). Catalysed by amidophosphoribosyltransferase: Sros_8991.
2. 5-Phosphoribosylamine <=> 5'-Phosphoribosylglycinamide. ATP + 5-Phosphoribosylamine + Glycine <=> ADP + Orthophosphate + 5'-Phosphoribosylglycinamide (R04144, EC 6.3.4.13). Catalysed by phosphoribosylamine---glycine ligase: Sros_0386.
3. 5'-Phosphoribosylglycinamide <=> 5'-Phosphoribosyl-N-formylglycinamide. 10-Formyltetrahydrofolate + 5'-Phosphoribosylglycinamide <=> Tetrahydrofolate + 5'-Phosphoribosyl-N-formylglycinamide (R04325, EC 2.1.2.2). Catalysed by phosphoribosylglycinamide formyltransferase 1: Sros_1247.
4. 5'-Phosphoribosyl-N-formylglycinamide <=> 2-(Formamido)-N1-(5'-phosphoribosyl)acetamidine. ATP + 5'-Phosphoribosyl-N-formylglycinamide + L-Glutamine + H2O <=> ADP + Orthophosphate + 2-(Formamido)-N1-(5'-phosphoribosyl)acetamidine + L-Glutamate (R04463, EC 6.3.5.3). Catalysed by phosphoribosylformylglycinamidine synthase subunit PurS: Sros_8975; phosphoribosylformylglycinamidine synthase subunit PurQ / glutaminase: Sros_8977; phosphoribosylformylglycinamidine synthase subunit PurL: Sros_8978.
5. 2-(Formamido)-N1-(5'-phosphoribosyl)acetamidine <=> Aminoimidazole ribotide. ATP + 2-(Formamido)-N1-(5'-phosphoribosyl)acetamidine <=> ADP + Orthophosphate + Aminoimidazole ribotide (R04208, EC 6.3.3.1). Catalysed by phosphoribosylformylglycinamidine cyclo-ligase: Sros_8993.
6. Aminoimidazole ribotide <=> 5-Carboxyamino-1-(5-phospho-D-ribosyl)imidazole. ATP + Aminoimidazole ribotide + HCO3- <=> ADP + Orthophosphate + 5-Carboxyamino-1-(5-phospho-D-ribosyl)imidazole (R07404, EC 6.3.4.18). Catalysed by 5-(carboxyamino)imidazole ribonucleotide synthase: Sros_1337.
7. 5-Carboxyamino-1-(5-phospho-D-ribosyl)imidazole <=> 1-(5-Phospho-D-ribosyl)-5-amino-4-imidazolecarboxylate (R07405, EC 5.4.99.18). Catalysed by 5-(carboxyamino)imidazole ribonucleotide mutase: Sros_1338.
8. 1-(5-Phospho-D-ribosyl)-5-amino-4-imidazolecarboxylate <=> 1-(5'-Phosphoribosyl)-5-amino-4-(N-succinocarboxamide)-imidazole. ATP + 1-(5-Phospho-D-ribosyl)-5-amino-4-imidazolecarboxylate + L-Aspartate <=> ADP + Orthophosphate + 1-(5'-Phosphoribosyl)-5-amino-4-(N-succinocarboxamide)-imidazole (R04591, EC 6.3.2.6). Catalysed by phosphoribosylaminoimidazole-succinocarboxamide synthase: Sros_1582.
9. 1-(5'-Phosphoribosyl)-5-amino-4-(N-succinocarboxamide)-imidazole <=> 1-(5'-Phosphoribosyl)-5-amino-4-imidazolecarboxamide. 1-(5'-Phosphoribosyl)-5-amino-4-(N-succinocarboxamide)-imidazole <=> Fumarate + 1-(5'-Phosphoribosyl)-5-amino-4-imidazolecarboxamide (R04559, EC 4.3.2.2). Catalysed by adenylosuccinate lyase: Sros_4439.
10. 1-(5'-Phosphoribosyl)-5-amino-4-imidazolecarboxamide <=> 1-(5'-Phosphoribosyl)-5-formamido-4-imidazolecarboxamide. 10-Formyltetrahydrofolate + 1-(5'-Phosphoribosyl)-5-amino-4-imidazolecarboxamide <=> Tetrahydrofolate + 1-(5'-Phosphoribosyl)-5-formamido-4-imidazolecarboxamide (R04560, EC 2.1.2.3). Catalysed by phosphoribosylaminoimidazolecarboxamide formyltransferase / IMP cyclohydrolase: Sros_1248.
11. 1-(5'-Phosphoribosyl)-5-formamido-4-imidazolecarboxamide <=> IMP. IMP + H2O <=> 1-(5'-Phosphoribosyl)-5-formamido-4-imidazolecarboxamide (R01127, EC 3.5.4.10). Catalysed by phosphoribosylaminoimidazolecarboxamide formyltransferase / IMP cyclohydrolase: Sros_1248.

Glycolysis (Embden-Meyerhof pathway), glucose => pyruvate (module M00001, complete in this genome):
1. alpha-D-Glucose <=> alpha-D-Glucose 6-phosphate. ATP + alpha-D-Glucose <=> ADP + alpha-D-Glucose 6-phosphate (R01786, EC 2.7.1.2). Catalysed by glucokinase: Sros_3372; glucokinase: Sros_2476, Sros_2701, Sros_4996, Sros_7038, Sros_8557. Alternatively: Polyphosphate + alpha-D-Glucose <=> Polyphosphate + alpha-D-Glucose 6-phosphate (R02189, EC 2.7.1.63). Catalysed by polyphosphate glucokinase: Sros_6893.
2. alpha-D-Glucose 6-phosphate <=> D-Fructose 6-phosphate. Reaction R13199 (Sros_6015, Sros_1389), as in step 9 of module M00004.
3. D-Fructose 6-phosphate <=> D-Fructose 1,6-bisphosphate. ATP + D-Fructose 6-phosphate <=> ADP + D-Fructose 1,6-bisphosphate (R00756, EC 2.7.1.11). Catalysed by ATP-dependent phosphofructokinase / diphosphate-dependent phosphofructokinase: Sros_2755.
4. D-Fructose 1,6-bisphosphate <=> Glycerone phosphate + D-Glyceraldehyde 3-phosphate (R01068, EC 4.1.2.13). Catalysed by fructose-bisphosphate aldolase, class II: Sros_0391, Sros_1163.
5. Glycerone phosphate <=> D-Glyceraldehyde 3-phosphate. D-Glyceraldehyde 3-phosphate <=> Glycerone phosphate (R01015, EC 5.3.1.1). Catalysed by triosephosphate isomerase (TIM): Sros_6036.
6. D-Glyceraldehyde 3-phosphate <=> 3-Phospho-D-glyceroyl phosphate. D-Glyceraldehyde 3-phosphate + Orthophosphate + NAD+ <=> 3-Phospho-D-glyceroyl phosphate + NADH + H+ (R01061, EC 1.2.1.12). Catalysed by glyceraldehyde 3-phosphate dehydrogenase (phosphorylating): Sros_4316, Sros_6038.
7. 3-Phospho-D-glyceroyl phosphate <=> 3-Phospho-D-glycerate. ATP + 3-Phospho-D-glycerate <=> ADP + 3-Phospho-D-glyceroyl phosphate (R01512, EC 2.7.2.3). Catalysed by phosphoglycerate kinase: Sros_6037.
8. 3-Phospho-D-glycerate <=> 2-Phospho-D-glycerate. 2-Phospho-D-glycerate <=> 3-Phospho-D-glycerate (R01518, EC 5.4.2.11). Catalysed by 2,3-bisphosphoglycerate-dependent phosphoglycerate mutase: Sros_0958.
9. 2-Phospho-D-glycerate <=> Phosphoenolpyruvate. 2-Phospho-D-glycerate <=> Phosphoenolpyruvate + H2O (R00658, EC 4.2.1.11). Catalysed by enolase 1/2/3: Sros_8581.
10. Phosphoenolpyruvate <=> Pyruvate. ATP + Pyruvate <=> ADP + Phosphoenolpyruvate (R00200, EC 2.7.1.40). Catalysed by pyruvate kinase: Sros_2953.

Histidine biosynthesis, PRPP => histidine (module M00026, complete in this genome):
1. 5-Phospho-alpha-D-ribose 1-diphosphate <=> 1-(5-Phospho-D-ribosyl)-ATP. 1-(5-Phospho-D-ribosyl)-ATP + Diphosphate <=> ATP + 5-Phospho-alpha-D-ribose 1-diphosphate (R01071, EC 2.4.2.17). Catalysed by ATP phosphoribosyltransferase: Sros_5977.
2. 1-(5-Phospho-D-ribosyl)-ATP <=> Phosphoribosyl-AMP. 1-(5-Phospho-D-ribosyl)-ATP + H2O <=> Phosphoribosyl-AMP + Diphosphate (R04035, EC 3.6.1.31). Catalysed by phosphoribosyl-ATP pyrophosphohydrolase: Sros_5978.
3. Phosphoribosyl-AMP <=> 5-(5-Phospho-D-ribosylaminoformimino)-1-(5-phosphoribosyl)-imidazole-4-carboxamide. Phosphoribosyl-AMP + H2O <=> 5-(5-Phospho-D-ribosylaminoformimino)-1-(5-phosphoribosyl)-imidazole-4-carboxamide (R04037, EC 3.5.4.19). Catalysed by phosphoribosyl-AMP cyclohydrolase: Sros_2935.
4. 5-(5-Phospho-D-ribosylaminoformimino)-1-(5-phosphoribosyl)-imidazole-4-carboxamide <=> N-(5'-Phospho-D-1'-ribulosylformimino)-5-amino-1-(5''-phospho-D-ribosyl)-4-imidazolecarboxamide (R04640, EC 5.3.1.16). Catalysed by phosphoribosyl isomerase A: Sros_2913.
5. N-(5'-Phospho-D-1'-ribulosylformimino)-5-amino-1-(5''-phospho-D-ribosyl)-4-imidazolecarboxamide <=> D-erythro-1-(Imidazol-4-yl)glycerol 3-phosphate. N-(5'-Phospho-D-1'-ribulosylformimino)-5-amino-1-(5''-phospho-D-ribosyl)-4-imidazolecarboxamide + L-Glutamine <=> D-erythro-1-(Imidazol-4-yl)glycerol 3-phosphate + 1-(5'-Phosphoribosyl)-5-amino-4-imidazolecarboxamide + L-Glutamate (R04558, EC 4.3.2.10). Catalysed by imidazole glycerol-phosphate synthase subunit HisF: Sros_2915; imidazole glycerol-phosphate synthase subunit HisH: Sros_2911.
6. D-erythro-1-(Imidazol-4-yl)glycerol 3-phosphate <=> 3-(Imidazol-4-yl)-2-oxopropyl phosphate. D-erythro-1-(Imidazol-4-yl)glycerol 3-phosphate <=> 3-(Imidazol-4-yl)-2-oxopropyl phosphate + H2O (R03457, EC 4.2.1.19). Catalysed by imidazoleglycerol-phosphate dehydratase: Sros_2909.
7. 3-(Imidazol-4-yl)-2-oxopropyl phosphate <=> L-Histidinol phosphate. L-Histidinol phosphate + 2-Oxoglutarate <=> 3-(Imidazol-4-yl)-2-oxopropyl phosphate + L-Glutamate (R03243, EC 2.6.1.9). Catalysed by histidinol-phosphate aminotransferase: Sros_0381, Sros_2908.
8. L-Histidinol phosphate <=> L-Histidinol. L-Histidinol phosphate + H2O <=> L-Histidinol + Orthophosphate (R03013, EC 3.1.3.15). Catalysed by histidinol-phosphatase: Sros_5214, Sros_8330.
9. L-Histidinol <=> L-Histidinal. L-Histidinol + NAD+ <=> L-Histidinal + NADH + H+ (R03012, EC 1.1.1.23). Catalysed by histidinol dehydrogenase: Sros_2907.
10. L-Histidinal <=> L-Histidine. L-Histidinal + H2O + NAD+ <=> L-Histidine + NADH + H+ (R01163, EC 1.1.1.23). Catalysed by histidinol dehydrogenase: Sros_2907.

Lysine biosynthesis, succinyl-DAP pathway, aspartate => lysine (module M00016, complete in this genome):
1. L-Aspartate <=> 4-Phospho-L-aspartate. ATP + L-Aspartate <=> ADP + 4-Phospho-L-aspartate (R00480, EC 2.7.2.4). Catalysed by aspartate kinase: Sros_9311.
2. 4-Phospho-L-aspartate <=> L-Aspartate 4-semialdehyde. L-Aspartate 4-semialdehyde + Orthophosphate + NADP+ <=> 4-Phospho-L-aspartate + NADPH + H+ (R02291, EC 1.2.1.11). Catalysed by aspartate-semialdehyde dehydrogenase: Sros_9310.
3. L-Aspartate 4-semialdehyde <=> (2S,4S)-4-Hydroxy-2,3,4,5-tetrahydrodipicolinate. L-Aspartate 4-semialdehyde + Pyruvate <=> (2S,4S)-4-Hydroxy-2,3,4,5-tetrahydrodipicolinate + H2O (R10147, EC 4.3.3.7). Catalysed by 4-hydroxy-tetrahydrodipicolinate synthase: Sros_2168, Sros_2367, Sros_2475, Sros_6246, Sros_7523.
4. (2S,4S)-4-Hydroxy-2,3,4,5-tetrahydrodipicolinate <=> 2,3,4,5-Tetrahydrodipicolinate. 2,3,4,5-Tetrahydrodipicolinate + NAD+ + H2O <=> (2S,4S)-4-Hydroxy-2,3,4,5-tetrahydrodipicolinate + NADH + H+ (R04198, EC 1.17.1.8). Catalysed by 4-hydroxy-tetrahydrodipicolinate reductase: Sros_2134. Alternatively: 2,3,4,5-Tetrahydrodipicolinate + NADP+ + H2O <=> (2S,4S)-4-Hydroxy-2,3,4,5-tetrahydrodipicolinate + NADPH + H+ (R04199, EC 1.17.1.8). Catalysed by 4-hydroxy-tetrahydrodipicolinate reductase: Sros_2134.
5. 2,3,4,5-Tetrahydrodipicolinate <=> N-Succinyl-2-L-amino-6-oxoheptanedioate. Succinyl-CoA + 2,3,4,5-Tetrahydrodipicolinate + H2O <=> CoA + N-Succinyl-2-L-amino-6-oxoheptanedioate (R04365, EC 2.3.1.117). Catalysed by 2,3,4,5-tetrahydropyridine-2,6-dicarboxylate N-succinyltransferase: Sros_6134, Sros_8431.
6. N-Succinyl-2-L-amino-6-oxoheptanedioate <=> N-Succinyl-LL-2,6-diaminoheptanedioate. N-Succinyl-LL-2,6-diaminoheptanedioate + 2-Oxoglutarate <=> N-Succinyl-2-L-amino-6-oxoheptanedioate + L-Glutamate (R04475, EC 2.6.1.17). Catalysed by acetylornithine/N-succinyldiaminopimelate aminotransferase: Sros_6074; N-succinyldiaminopimelate aminotransferase: Sros_6569.
7. N-Succinyl-LL-2,6-diaminoheptanedioate <=> LL-2,6-Diaminoheptanedioate. N-Succinyl-LL-2,6-diaminoheptanedioate + H2O <=> Succinate + LL-2,6-Diaminoheptanedioate (R02734, EC 3.5.1.18). Catalysed by succinyl-diaminopimelate desuccinylase: Sros_0327, Sros_8429.
8. LL-2,6-Diaminoheptanedioate <=> meso-2,6-Diaminoheptanedioate (R02735, EC 5.1.1.7). Catalysed by diaminopimelate epimerase: Sros_2235.
9. meso-2,6-Diaminoheptanedioate <=> L-Lysine. meso-2,6-Diaminoheptanedioate <=> L-Lysine + CO2 (R00451, EC 4.1.1.20). Catalysed by diaminopimelate decarboxylase: Sros_0440, Sros_1637, Sros_3753, Sros_5579, Sros_8366.

Methionine biosynthesis, aspartate => homoserine => methionine (module M00017, complete in this genome):
1. L-Aspartate <=> 4-Phospho-L-aspartate. Reaction R00480 (Sros_9311), as in step 1 of module M00016.
2. 4-Phospho-L-aspartate <=> L-Aspartate 4-semialdehyde. Reaction R02291 (Sros_9310), as in step 2 of module M00016.
3. L-Aspartate 4-semialdehyde <=> L-Homoserine. L-Homoserine + NAD+ <=> L-Aspartate 4-semialdehyde + NADH + H+ (R01773, EC 1.1.1.3). Catalysed by homoserine dehydrogenase: Sros_1638. Alternatively: L-Homoserine + NADP+ <=> L-Aspartate 4-semialdehyde + NADPH + H+ (R01775, EC 1.1.1.3). Catalysed by homoserine dehydrogenase: Sros_1638.
4. L-Homoserine <=> O-Succinyl-L-homoserine. Succinyl-CoA + L-Homoserine <=> CoA + O-Succinyl-L-homoserine (R01777, EC 2.3.1.46). Catalysed by homoserine O-acetyltransferase/O-succinyltransferase: Sros_0061.
5. O-Succinyl-L-homoserine <=> L-Cystathionine. O-Succinyl-L-homoserine + L-Cysteine <=> L-Cystathionine + Succinate (R03260, EC 2.5.1.48). Catalysed by cystathionine gamma-synthase: Sros_8563.
6. From the product of step 3: L-Homoserine <=> O-Phospho-L-homoserine. ATP + L-Homoserine <=> ADP + O-Phospho-L-homoserine (R01771, EC 2.7.1.39). Catalysed by homoserine kinase: Sros_1650.
7. O-Phospho-L-homoserine <=> L-Cystathionine. Reaction R13363. No gene is listed for this step.
8. L-Cystathionine <=> L-Homocysteine. L-Cystathionine + H2O <=> L-Homocysteine + Ammonia + Pyruvate (R01286, EC 4.4.1.13). Catalysed by cysteine-S-conjugate beta-lyase: Sros_3143.
9. L-Homocysteine <=> L-Methionine. 5-Methyltetrahydrofolate + L-Homocysteine <=> Tetrahydrofolate + L-Methionine (R00946, EC 2.1.1.13). Catalysed by 5-methyltetrahydrofolate--homocysteine methyltransferase: Sros_2137, Sros_5917. Alternatively: 5-Methyltetrahydropteroyltri-L-glutamate + L-Homocysteine <=> Tetrahydropteroyltri-L-glutamate + L-Methionine (R04405, EC 2.1.1.14). Catalysed by 5-methyltetrahydropteroyltriglutamate--homocysteine methyltransferase: Sros_7219.

Heme biosynthesis, plants and bacteria, glutamate => heme (module M00121, complete in this genome):
1. L-Glutamate <=> L-Glutamyl-tRNA(Glu). tRNA(Glu) + L-Glutamate + ATP <=> L-Glutamyl-tRNA(Glu) + Diphosphate + AMP (R05578, EC 6.1.1.17). Catalysed by glutamyl-tRNA synthetase: Sros_8025.
2. L-Glutamyl-tRNA(Glu) <=> (S)-4-Amino-5-oxopentanoate. L-Glutamyl-tRNA(Glu) + NADPH + H+ <=> (S)-4-Amino-5-oxopentanoate + tRNA(Glu) + NADP+ (R04109, EC 1.2.1.70). Catalysed by glutamyl-tRNA reductase: Sros_0548.
3. (S)-4-Amino-5-oxopentanoate <=> 5-Aminolevulinate. 5-Aminolevulinate <=> (S)-4-Amino-5-oxopentanoate (R02272, EC 5.4.3.8). Catalysed by glutamate-1-semialdehyde 2,1-aminomutase: Sros_0556, Sros_3086, Sros_5894.
4. 5-Aminolevulinate <=> Porphobilinogen. 2 5-Aminolevulinate <=> Porphobilinogen + 2 H2O (R00036, EC 4.2.1.24). Catalysed by porphobilinogen synthase: Sros_0551.
5. Porphobilinogen <=> Hydroxymethylbilane. 4 Porphobilinogen + H2O <=> Hydroxymethylbilane + 4 Ammonia (R00084, EC 2.5.1.61). Catalysed by hydroxymethylbilane synthase: Sros_0549.
6. Hydroxymethylbilane <=> Uroporphyrinogen III. Hydroxymethylbilane <=> Uroporphyrinogen III + H2O (R03165, EC 4.2.1.75). Catalysed by uroporphyrinogen-III synthase: Sros_5922; uroporphyrinogen III methyltransferase / synthase: Sros_0550.
7. Uroporphyrinogen III <=> Coproporphyrinogen III. Uroporphyrinogen III <=> Coproporphyrinogen III + 4 CO2 (R03197, EC 4.1.1.37). Catalysed by uroporphyrinogen decarboxylase: Sros_6721.
8. Coproporphyrinogen III <=> Protoporphyrinogen IX. Coproporphyrinogen III + 2 S-Adenosyl-L-methionine <=> Protoporphyrinogen IX + 2 CO2 + 2 L-Methionine + 2 5'-Deoxyadenosine (R06895, EC 1.3.98.3). Catalysed by oxygen-independent coproporphyrinogen III oxidase: Sros_3236.
9. Protoporphyrinogen IX <=> Protoporphyrin. Protoporphyrinogen IX + 3 Oxygen <=> Protoporphyrin + 3 Hydrogen peroxide (R03222, EC 1.3.3.4). Catalysed by protoporphyrinogen/coproporphyrinogen III oxidase: Sros_6719.
10. Protoporphyrin <=> Heme. Protoporphyrin + Fe2+ <=> Heme + 2 H+ (R00310, EC 4.98.1.1). Catalysed by protoporphyrin/coproporphyrin ferrochelatase: Sros_6777.

Cobalamin biosynthesis, cobyrinate a,c-diamide => cobalamin (module M00122, complete in this genome):
1. Cob(II)yrinate a,c diamide <=> Adenosyl cobyrinate a,c diamide. 2 ATP + 2 Cob(II)yrinate a,c diamide + [Reduced NADPH---hemoprotein reductase] <=> 2 Triphosphate + 2 Adenosyl cobyrinate a,c diamide + [Oxidized NADPH---hemoprotein reductase] (R12184, EC 2.5.1.17). Catalysed by cob(I)alamin adenosyltransferase: Sros_1675; cob(I)alamin adenosyltransferase: Sros_5884.
2. Adenosyl cobyrinate a,c diamide <=> Adenosyl cobyrinate hexaamide. Adenosyl cobyrinate a,c diamide + 4 L-Glutamine + 4 ATP + 4 H2O <=> Adenosyl cobyrinate hexaamide + 4 L-Glutamate + 4 Orthophosphate + 4 ADP (R05225, EC 6.3.5.10). Catalysed by adenosylcobyric acid synthase: Sros_7399.
3. Adenosyl cobyrinate hexaamide <=> Adenosyl cobinamide. ATP + Adenosyl cobyrinate hexaamide + (R)-1-Aminopropan-2-ol <=> ADP + Orthophosphate + Adenosyl cobinamide (R07302, EC 6.3.1.10). Catalysed by adenosylcobinamide-phosphate synthase: Sros_7401.
4. Adenosyl cobinamide <=> Adenosyl cobinamide phosphate. Adenosyl cobinamide + ATP <=> Adenosyl cobinamide phosphate + ADP (R05221, EC 2.7.1.156). Catalysed by adenosylcobinamide kinase / adenosylcobinamide-phosphate guanylyltransferase: Sros_2651. Alternatively: Adenosyl cobinamide + GTP <=> Adenosyl cobinamide phosphate + GDP (R06558, EC 2.7.1.156). Catalysed by adenosylcobinamide kinase / adenosylcobinamide-phosphate guanylyltransferase: Sros_2651.
  Alternative to steps 3-4: Adenosyl cobyrinate hexaamide <=> Adenosyl cobinamide phosphate. Adenosyl cobyrinate hexaamide + D-1-Aminopropan-2-ol O-phosphate + ATP <=> Adenosyl cobinamide phosphate + ADP + Orthophosphate (R06529, EC 6.3.1.10). Catalysed by adenosylcobinamide-phosphate synthase: Sros_7401.
5. Adenosyl cobinamide phosphate <=> Adenosine-GDP-cobinamide. Adenosyl cobinamide phosphate + GTP <=> Adenosine-GDP-cobinamide + Diphosphate (R05222, EC 2.7.7.62). Catalysed by adenosylcobinamide kinase / adenosylcobinamide-phosphate guanylyltransferase: Sros_2651.
6. New starting compound: Dimethylbenzimidazole <=> N1-(5-Phospho-alpha-D-ribosyl)-5,6-dimethylbenzimidazole. Nicotinate D-ribonucleotide + Dimethylbenzimidazole <=> Nicotinate + N1-(5-Phospho-alpha-D-ribosyl)-5,6-dimethylbenzimidazole + H+ (R04148, EC 2.4.2.21). Catalysed by nicotinate-nucleotide--dimethylbenzimidazole phosphoribosyltransferase: Sros_7365.
7. N1-(5-Phospho-alpha-D-ribosyl)-5,6-dimethylbenzimidazole <=> alpha-Ribazole. N1-(5-Phospho-alpha-D-ribosyl)-5,6-dimethylbenzimidazole + H2O <=> alpha-Ribazole + Orthophosphate (R04594, EC 3.1.3.73). Catalysed by ribonuclease H / adenosylcobalamin/alpha-ribazole phosphatase: Sros_6815.
8. Adenosine-GDP-cobinamide + alpha-Ribazole <=> Cobamide coenzyme. Cobamide coenzyme + GMP <=> Adenosine-GDP-cobinamide + alpha-Ribazole (R05223, EC 2.7.8.26). Catalysed by adenosylcobinamide-GDP ribazoletransferase: Sros_2650.
